Galactose metabolism - Pseudonocardia sp. EC080610-09
KEGG pathway pseq00052
Organism: Pseudonocardia sp. EC080610-09 (Prokaryotes > Bacteria > Actinomycetota > Pseudonocardia)
The steps and any description are KEGG's general ones. This genome's genes are matched to them by orthology.
Class: Metabolism > Carbohydrate metabolism

Galactose degradation, Leloir pathway, galactose => alpha-D-glucose-1P (module M00632, complete in this genome):
1) D-Galactose <=> alpha-D-Galactose (R10619, EC 5.1.3.3). Catalysed by aldose 1-epimerase: AD006_20385.
2) alpha-D-Galactose => alpha-D-Galactose 1-phosphate. ATP + alpha-D-Galactose <=> ADP + alpha-D-Galactose 1-phosphate (R01092, EC 2.7.1.6). Catalysed by galactokinase: AD006_20445.
3) alpha-D-Galactose 1-phosphate + UDP-glucose <=> UDP-alpha-D-galactose + D-Glucose 1-phosphate. UDP-glucose + alpha-D-Galactose 1-phosphate <=> D-Glucose 1-phosphate + UDP-alpha-D-galactose (R00955, EC 2.7.7.12). Catalysed by UDPglucose--hexose-1-phosphate uridylyltransferase: AD006_14545.
4) UDP-alpha-D-galactose <=> UDP-glucose. UDP-glucose <=> UDP-alpha-D-galactose (R00291, EC 5.1.3.2). Catalysed by UDP-glucose 4-epimerase: AD006_08655, AD006_04970, AD006_23530, AD006_07670.

Further reactions:
- UDP-alpha-D-galactose <=> UDP-alpha-D-galactofuranose (R00505, EC 5.4.99.9). Catalysed by UDP-galactopyranose mutase: AD006_04840.
- D-Tagatose 6-phosphate <=> D-Tagatose 1,6-bisphosphate. D-Tagatose 6-phosphate + ATP <=> D-Tagatose 1,6-bisphosphate + ADP (R03236, EC 2.7.1.11). Catalysed by 6-phosphofructokinase 1: AD006_07050, AD006_20935.
- D-Tagatose 6-phosphate <=> D-Tagatose 1,6-bisphosphate. CTP + D-Tagatose 6-phosphate <=> CDP + D-Tagatose 1,6-bisphosphate (R03237, EC 2.7.1.11). Catalysed by 6-phosphofructokinase 1: AD006_07050, AD006_20935.
- D-Tagatose 6-phosphate <=> D-Tagatose 1,6-bisphosphate. UTP + D-Tagatose 6-phosphate <=> UDP + D-Tagatose 1,6-bisphosphate (R03238, EC 2.7.1.11). Catalysed by 6-phosphofructokinase 1: AD006_07050, AD006_20935.
- D-Tagatose 6-phosphate <=> D-Tagatose 1,6-bisphosphate. ITP + D-Tagatose 6-phosphate <=> IDP + D-Tagatose 1,6-bisphosphate (R03239, EC 2.7.1.11). Catalysed by 6-phosphofructokinase 1: AD006_07050, AD006_20935.
- alpha-D-Glucose <=> alpha-D-Glucose 6-phosphate. ATP + alpha-D-Glucose <=> ADP + alpha-D-Glucose 6-phosphate (R01786, EC 2.7.1.2). Catalysed by glucokinase: AD006_24325, AD006_23375.
- Galactan => D-Galactose. Galactan + H2O <=> D-Galactose + Galactan (R01105, EC 3.2.1.23). Catalysed by beta-galactosidase: AD006_06940.
- Sucrose => D-Glucose + D-Fructose. Sucrose + H2O <=> D-Fructose + D-Glucose (R00801, EC 3.2.1.20). Catalysed by alpha-glucosidase: AD006_27925.
- D-Glucose 1-phosphate <=> UDP-glucose. UTP + D-Glucose 1-phosphate <=> Diphosphate + UDP-glucose (R00289, EC 2.7.7.9). Catalysed by UTP--glucose-1-phosphate uridylyltransferase: AD006_02075.
- D-Glucose 1-phosphate <=> alpha-D-Glucose 6-phosphate (R00959, EC 5.4.2.2). Catalysed by phosphoglucomutase: AD006_20305.

Modules complete in this genome:
- Galactose degradation, Leloir pathway, galactose => alpha-D-glucose-1P (M00632)
- UDP-Gal biosynthesis, Gal => UDP-Gal (M00554)
- UDP-Galf biosynthesis, UDP-Glc => UDP-Galf (M01004)
